# Metabolic pathways - Chanodichthys erythropterus (predatory carp) (part 8 of 13)
KEGG pathway cery01100
Organism: Chanodichthys erythropterus (predatory carp) (Eukaryotes > Animals > Fishes > Cypriniformes)
Derived from the reference map by orthology, which does not show that the pathway is active here.

Further reactions
- 2-Methylpropanoyl-CoA <=> [Dihydrolipoyllysine-residue (2-methylpropanoyl)transferase] S-(2-methylpropanoyl)dihydrolipoyllysine. 2-Methylpropanoyl-CoA + Enzyme N6-(dihydrolipoyl)lysine <=> CoA + [Dihydrolipoyllysine-residue (2-methylpropanoyl)transferase] S-(2-methylpropanoyl)dihydrolipoyllysine (R02662, EC 2.3.1.168). Catalysed by 2-oxoisovalerate dehydrogenase E2 component (dihydrolipoyl transacylase): 137002756, dbt.
- (9Z,12Z,15Z)-Octadecatrienoic acid <=> Phosphatidylcholine. Phosphatidylcholine + H2O <=> 1-Acyl-sn-glycero-3-phosphocholine + (9Z,12Z,15Z)-Octadecatrienoic acid (R07859, EC 3.1.1.4). Catalysed by secretory phospholipase A2: proca1 (137005312), pla2g10 (137012642), pla2g12b (137020744), 137026460, 137027228, pla2g3 (137029364), pla2g12a (137032583); phospholipase B1, membrane-associated: plb1 (137006412), si:dkey-177p2.18 (137018387); cytosolic phospholipase A2: pla2g4aa (137002321), pla2g4f.2 (137006273), pla2g4f.1 (137006766), pla2g4ab (137019074), 137033892, 137033991, 137034085, 137035008, 137035015, 137035016, 137035017, 137035018, 137035020, 137035021, 137035022, 137035023, 137035024, 137035025, 137035029, 137035030, 137035031; calcium-independent phospholipase A2: pla2g6 (137029043); HRAS-like suppressor 3: 137021801.
- Phosphatidylcholine <=> Phosphatidate. Phosphatidylcholine + H2O <=> Phosphatidate + Choline (R01310, EC 3.1.4.4). Catalysed by phospholipase D1/2: pld1a (137002696), pld1b (137013412), pld2 (137033668), si:ch211-168k14.2 (137035544); phospholipase D3/4: 137006715, pld3 (137022551).
- Phosphatidylcholine <=> Phosphatidylserine. Phosphatidylcholine + L-Serine <=> Phosphatidylserine + Choline (R07377). Catalysed by phosphatidylserine synthase 1: ptdss1b (137001967), ptdss1a (137037379).
- (9Z,12Z,15Z)-Octadecatrienoic acid <=> Phosphatidylcholine. Phosphatidylcholine + H2O <=> 2-Acyl-sn-glycero-3-phosphocholine + (9Z,12Z,15Z)-Octadecatrienoic acid (R07860, EC 3.1.1.32). Catalysed by HRAS-like suppressor 3: 137021801.
- Phenylpyruvate <=> 2-Hydroxyphenylacetate. Phenylpyruvate + Oxygen <=> 2-Hydroxyphenylacetate + CO2 (R01372, EC 1.13.11.27). Catalysed by 4-hydroxyphenylpyruvate dioxygenase: hpdb, hpda.
- Phenylpyruvate <=> 2-Hydroxy-3-phenylpropenoate (R01378, EC 5.3.2.1). Catalysed by phenylpyruvate tautomerase: mif (137017463).
- L-Phenylalanine <=> Phenylpyruvate. L-Phenylalanine + H2O + Oxygen <=> Phenylpyruvate + Ammonia + Hydrogen peroxide (R00689, EC 1.4.3.2). Catalysed by L-amino-acid oxidase: il4i1.
- Phenylacetic acid <=> Phenylacetaldehyde. Phenylacetaldehyde + NAD+ + H2O <=> Phenylacetic acid + NADH + H+ (R02536, EC 1.2.1.5). Catalysed by aldehyde dehydrogenase (NAD(P)+): aldh3b1, aldh3b4.
- Phenylacetic acid <=> Phenylacetaldehyde. Phenylacetaldehyde + NADP+ + H2O <=> Phenylacetic acid + NADPH + H+ (R02537, EC 1.2.1.5). Catalysed by aldehyde dehydrogenase (NAD(P)+): aldh3b1, aldh3b4.
- 3-Fumarylpyruvate <=> Fumarate + Pyruvate. 3-Fumarylpyruvate + H2O <=> Fumarate + Pyruvate (R01085, EC 3.7.1.5). Catalysed by acylpyruvate hydrolase: fahd1 (137009855).
- Gentisate aldehyde <=> 2,5-Dihydroxybenzoate. 2,5-Dihydroxybenzoate + Hydrogen peroxide <=> Gentisate aldehyde + Oxygen + H2O (R02657, EC 1.2.3.1). Catalysed by aldehyde oxidase: aox6, aox5.
- L-Phenylalanine <=> Phenethylamine. L-Phenylalanine <=> Phenethylamine + CO2 (R00699, EC 4.1.1.28). Catalysed by aromatic-L-amino-acid/L-tryptophan decarboxylase: ddc.
- L-Phenylalanine <=> L-Tyrosine. Tetrahydrobiopterin + L-Phenylalanine + Oxygen <=> Dihydrobiopterin + L-Tyrosine + H2O (R01795, EC 1.14.16.1). Catalysed by phenylalanine-4-hydroxylase: pah (137024433).
- L-Tyrosine + 3,4-Dihydroxy-L-phenylalanine <=> Dopaquinone. 3,4-Dihydroxy-L-phenylalanine + L-Tyrosine + Oxygen <=> Dopaquinone + 3,4-Dihydroxy-L-phenylalanine + H2O (R02078, EC 1.14.18.1). Catalysed by tyrosinase: tyr.
- 3-(4-Hydroxyphenyl)pyruvate <=> 2-Hydroxy-3-(4-hydroxyphenyl)propenoate (R03342, EC 5.3.2.1). Catalysed by phenylpyruvate tautomerase: mif.
- 4-Hydroxyphenylacetaldehyde <=> 4-Hydroxyphenylacetate. 4-Hydroxyphenylacetaldehyde + NAD+ + H2O <=> 4-Hydroxyphenylacetate + NADH + H+ (R02695, EC 1.2.1.5). Catalysed by aldehyde dehydrogenase (NAD(P)+): aldh3b1, aldh3b4.
- 4-Hydroxyphenylacetaldehyde <=> 4-Hydroxyphenylacetate. 4-Hydroxyphenylacetaldehyde + NADP+ + H2O <=> 4-Hydroxyphenylacetate + NADPH + H+ (R02697, EC 1.2.1.5). Catalysed by aldehyde dehydrogenase (NAD(P)+): aldh3b1, aldh3b4.
- Mandelonitrile <=> Prunasin. Prunasin + H2O <=> Mandelonitrile + D-Glucose (R02558, EC 3.2.1.21). Catalysed by beta-glucosidase: gba3 (137030874).
- Prunasin <=> Amygdalin. Prunasin + D-Glucose <=> Amygdalin + H2O (R02985, EC 3.2.1.21). Catalysed by beta-glucosidase: gba3.
- Quercetin <=> Isoquercitrin. Isoquercitrin + H2O <=> Quercetin + beta-D-Glucose (R13065, EC 3.2.1.21). Catalysed by beta-glucosidase: gba3.
- 4-Coumaryl alcohol <=> p-Hydroxyphenyl lignin (R04007, EC 1.11.1.7). Catalysed by peroxiredoxin 6: 137003851, prdx6 (137019380).
- Coniferyl alcohol <=> Guaiacyl lignin (R02596, EC 1.11.1.7). Catalysed by peroxiredoxin 6: 137003851, prdx6.
- Sinapyl alcohol <=> Syringyl lignin (R03919, EC 1.11.1.7). Catalysed by peroxiredoxin 6: 137003851, prdx6.
- cis-Aconitate <=> Itaconate. cis-Aconitate <=> Itaconate + CO2 (R02243, EC 4.1.1.6). Catalysed by aconitate decarboxylase: irg1l (137017930), acod1 (137035475).
- Citrate <=> beta-Citryl-L-glutamate. ATP + Citrate + L-Glutamate <=> ADP + Orthophosphate + beta-Citryl-L-glutamate (R10677, EC 6.3.1.17). Catalysed by beta-citrylglutamate/N-acetylaspartylglutamate synthase: rimkla (137027117).
- 3-Phospho-D-glyceroyl phosphate <=> 2,3-Bisphospho-D-glycerate (R01662, EC 5.4.2.4). Catalysed by bisphosphoglycerate/phosphoglycerate mutase: bpgm.
- 2,3-Bisphospho-D-glycerate <=> 3-Phospho-D-glycerate. 2,3-Bisphospho-D-glycerate + Protein histidine <=> 3-Phospho-D-glycerate + Protein N(tau)-phospho-L-histidine (R01516, EC 5.4.2.11). Catalysed by bisphosphoglycerate/phosphoglycerate mutase: bpgm.
- 2,3-Bisphospho-D-glycerate <=> 2-Phospho-D-glycerate. 2,3-Bisphospho-D-glycerate + H2O <=> 2-Phospho-D-glycerate + Orthophosphate (R09532, EC 3.1.3.80). Catalysed by multiple inositol-polyphosphate phosphatase / 2,3-bisphosphoglycerate 3-phosphatase: minpp1a (137006595), minpp1b (137007645).
- D-Ribulose 5-phosphate <=> D-Ribulose. ATP + D-Ribulose <=> ADP + D-Ribulose 5-phosphate (R01526, EC 2.7.1.47). Catalysed by D-ribulokinase: 137002338.
- GTP <=> GMP. GTP + H2O <=> GMP + Diphosphate (R00426, EC 3.6.1.9). Catalysed by ectonucleotide pyrophosphatase/phosphodiesterase family member 1/3: enpp1, 137037423.
- GMP <=> GDP. GDP + H2O <=> GMP + Orthophosphate (R00328, EC 3.6.1.5, 3.6.1.6). Catalysed by apyrase: 137005073, entpd1, entpd8, entpd3; ectonucleoside triphosphate diphosphohydrolase 5/6: entpd5a (137006599), entpd6 (137006789); soluble calcium-activated nucleotidase 1: cant1a (137013496), cant1b (137021343); ectonucleoside triphosphate diphosphohydrolase 4: entpd4 (137027344).
- GDP <=> GTP. GTP + H2O <=> GDP + Orthophosphate (R00335, EC 3.6.1.5). Catalysed by apyrase: 137005073, entpd1, entpd8, entpd3.
- Guanosine 3'-diphosphate 5'-triphosphate <=> Guanosine 3',5'-bis(diphosphate). Guanosine 3'-diphosphate 5'-triphosphate + H2O <=> Guanosine 3',5'-bis(diphosphate) + Orthophosphate (R03409, EC 3.6.1.11). Catalysed by exopolyphosphatase: prune1 (137032972).
- Guanosine 3',5'-bis(diphosphate) <=> GDP. Guanosine 3',5'-bis(diphosphate) + H2O <=> GDP + Diphosphate (R00336, EC 3.1.7.2). Catalysed by guanosine-3',5'-bis(diphosphate) 3'-pyrophosphohydrolase: hddc3 (137030437).
- GDP <=> GTP. GTP + Pyruvate <=> GDP + Phosphoenolpyruvate (R00430, EC 2.7.1.40). Catalysed by pyruvate kinase: pklr, pkmb, pkma.
- GTP <=> 3',5'-Cyclic GMP. GTP <=> 3',5'-Cyclic GMP + Diphosphate (R00434, EC 4.6.1.1, 4.6.1.2). Catalysed by adenylate cyclase 1: adcy1b (137002841), adcy1a (137018759); adenylate cyclase 2: adcy2a (137024677), adcy2b (137037709); adenylate cyclase 3: 137018599, adcy3a (137029986); adenylate cyclase 5: adcy5 (137035387); adenylate cyclase 6: adcy6b (137008930), adcy6a (137009886); adenylate cyclase 7: adcy7 (137031340); adenylate cyclase 8: adcy8 (137002583), si:ch211-132f19.7 (137006192), si:dkey-206f10.1 (137018534); adenylate cyclase 9: adcy9b (137017251), adcy9a (137027823); guanylate cyclase soluble subunit alpha: gucy1a2 (137004899), gucy1a1 (137032321); guanylate cyclase soluble subunit beta: 137004239, gucy1b2 (137021860), gucy1b1 (137031862); heat-stable enterotoxin receptor: gucy2cb (137007840), gucy2ca (137017134); guanylate cyclase 2D/E: gucy2d (137034109); guanylate cyclase 2F: gucy2f (137004601), gc2 (137031181); atrial natriuretic peptide receptor 1: npr1b (137034657), npr1a (137037626); atrial natriuretic peptide receptor 2: 137008821, 137028142, npr2 (137034359); guanylate cyclase 2G: gucy2g (137008333).
- 3',5'-Cyclic GMP <=> GMP. 3',5'-Cyclic GMP + H2O <=> GMP (R01234, EC 3.1.4.17, 3.1.4.35). Catalysed by rod cGMP-specific 3',5'-cyclic phosphodiesterase subunit alpha: pde6a (137020034); cGMP-inhibited 3',5'-cyclic phosphodiesterase B: pde3b (137029873); dual 3',5'-cyclic-AMP and -GMP phosphodiesterase 11: pde11al (137025034), pde11a (137036187); calcium/calmodulin-dependent 3',5'-cyclic nucleotide phosphodiesterase: pde1cb (137002906), pde1ca (137013529), pde1a (137035850); rod cGMP-specific 3',5'-cyclic phosphodiesterase subunit beta: pde6b (137012116); cone cGMP-specific 3',5'-cyclic phosphodiesterase subunit alpha': pde6c (137007452); retinal rod rhodopsin-sensitive cGMP 3',5'-cyclic phosphodiesterase subunit delta: pde6d (137011565); retinal rod rhodopsin-sensitive cGMP 3',5'-cyclic phosphodiesterase subunit gamma: pde6gb (137007354), pde6ga (137009357); retinal cone rhodopsin-sensitive cGMP 3',5'-cyclic phosphodiesterase subunit gamma: pde6hb (137008229), 137011241; high affinity cGMP-specific 3',5'-cyclic phosphodiesterase 9: pde9ac (137004697), pde9ab (137034237), pde9aa (137035782); cGMP-specific 3',5'-cyclic phosphodiesterase: pde5ab (137030140), pde5aa (137032266); cGMP-dependent 3',5'-cyclic phosphodiesterase: pde2a (137004313); cAMP and cAMP-inhibited cGMP 3',5'-cyclic phosphodiesterase 10: pde10a (137020740); cGMP-inhibited 3',5'-cyclic phosphodiesterase A: pde3a (137024189).
- Guanine <=> GMP. GMP + Diphosphate <=> Guanine + 5-Phospho-alpha-D-ribose 1-diphosphate (R01229, EC 2.4.2.8). Catalysed by hypoxanthine phosphoribosyltransferase: hprt1l (137014761), hprt1 (137020666).
- Xanthine <=> Xanthosine 5'-phosphate. Xanthosine 5'-phosphate + Diphosphate <=> Xanthine + 5-Phospho-alpha-D-ribose 1-diphosphate (R02142, EC 2.4.2.8). Catalysed by hypoxanthine phosphoribosyltransferase: hprt1l, hprt1.
- Xanthosine 5'-phosphate <=> Xanthosine. Xanthosine 5'-phosphate + H2O <=> Xanthosine + Orthophosphate (R02719, EC 3.1.3.5). Catalysed by 5'-nucleotidase: nt5c1ab, 137007803, 137015479, nt5c1bb, nt5c2a, nt5c1ba, nt5c2l1, nt5c2b, nt5c1aa; 5'-nucleotidase: nt5e, 137018838.
- Xanthosine <=> Xanthine. Xanthosine + Orthophosphate <=> Xanthine + alpha-D-Ribose 1-phosphate (R02297, EC 2.4.2.1). Catalysed by purine-nucleoside phosphorylase: pnp5b, pnp4a, pnp6, pnp4b, pnp5a.
- 1,7-Dimethylxanthine <=> 5-Acetylamino-6-formylamino-3-methyluracil (R07940, EC 2.3.1.5). Catalysed by arylamine N-acetyltransferase: zgc:101040 (137022595), zgc:103601 (137031334).
- 1,7-Dimethylxanthine <=> 1,7-Dimethyluric acid. 1,7-Dimethylxanthine + Oxygen + H2O <=> 1,7-Dimethyluric acid + Hydrogen peroxide (R07977, EC 1.17.3.2). Catalysed by xanthine dehydrogenase/oxidase: xdh.
- dGTP <=> dGMP. dGTP + H2O <=> dGMP + Diphosphate (R01855, EC 3.6.1.-). Catalysed by XTP/dITP diphosphohydrolase: itpa (137018744).
- Deoxyguanosine <=> dGMP. ATP + Deoxyguanosine <=> ADP + dGMP (R01967, EC 2.7.1.113). Catalysed by deoxycitidine/deoxyadenosine/deoxyguanosine kinase: zgc:110540 (137012655), 137013358; deoxyguanosine kinase: dguok (137034847).
- Deoxyguanosine <=> dGMP. dGMP + H2O <=> Deoxyguanosine + Orthophosphate (R01968, EC 3.1.3.5, 3.1.3.89). Catalysed by 5'-nucleotidase: nt5c1ab, 137007803, 137015479, nt5c1bb, nt5c2a, nt5c1ba, nt5c2l1, nt5c2b, nt5c1aa; 5'-deoxynucleotidase: hddc2 (137019142); 5'-nucleotidase: nt5e, 137018838.
- Deoxyguanosine <=> Guanine. Deoxyguanosine + Orthophosphate <=> Guanine + 2-Deoxy-D-ribose 1-phosphate (R01969, EC 2.4.2.1). Catalysed by purine-nucleoside phosphorylase: pnp5b, pnp4a, pnp6, pnp4b, pnp5a.
- Dihydrofolate <=> Folate. Dihydrofolate + NAD+ <=> Folate + NADH + H+ (R02235, EC 1.5.1.3). Catalysed by dihydrofolate reductase: zgc:153031, dhfr.
- Folate <=> Tetrahydrofolate. Tetrahydrofolate + 2 NAD+ <=> Folate + 2 NADH + 2 H+ (R00937, EC 1.5.1.3). Catalysed by dihydrofolate reductase: zgc:153031, dhfr.
- Tetrahydrofolate <=> 10-Formyltetrahydrofolate. 10-Formyltetrahydrofolate + NADP+ + H2O <=> Tetrahydrofolate + CO2 + NADPH + H+ (R00941, EC 1.5.1.6). Catalysed by formyltetrahydrofolate dehydrogenase: aldh1l1 (137010616), aldh1l2 (137024242).
- 5,10-Methylenetetrahydrofolate <=> 5-Methyltetrahydrofolate. 5-Methyltetrahydrofolate + NADP+ <=> 5,10-Methylenetetrahydrofolate + NADPH + H+ (R01224, EC 1.5.1.53). Catalysed by methylenetetrahydrofolate reductase (NADPH): mthfr (137027308).
- Tetrahydrofolate <=> Folinic acid. Folinic acid + L-Glutamate <=> Tetrahydrofolate + N-Formyl-L-glutamate (R03189, EC 2.1.2.5). Catalysed by glutamate formiminotransferase / formiminotetrahydrofolate cyclodeaminase: ftcd.
- Folinic acid <=> 5,10-Methenyltetrahydrofolate. ATP + Folinic acid + H+ <=> ADP + Orthophosphate + 5,10-Methenyltetrahydrofolate (R02301, EC 6.3.3.2). Catalysed by 5-formyltetrahydrofolate cyclo-ligase: mthfs (137030282).
- 5,10-Methenyltetrahydrofolate <=> 5-Formiminotetrahydrofolate. 5-Formiminotetrahydrofolate + H+ <=> 5,10-Methenyltetrahydrofolate + Ammonia (R02302, EC 4.3.1.4). Catalysed by glutamate formiminotransferase / formiminotetrahydrofolate cyclodeaminase: ftcd.
- Tetrahydrofolate <=> 10-Formyltetrahydrofolate. L-Methionyl-tRNA + 10-Formyltetrahydrofolate <=> Tetrahydrofolate + N-Formylmethionyl-tRNA (R03940, EC 2.1.2.9). Catalysed by methionyl-tRNA formyltransferase: mtfmt (137030308).
- Tetrahydrofolate <=> 5,10-Methenyltetrahydrofolate. 5'-Phosphoribosylglycinamide + 5,10-Methenyltetrahydrofolate + H2O <=> 5'-Phosphoribosyl-N-formylglycinamide + Tetrahydrofolate (R04326, EC 2.1.2.2). Catalysed by phosphoribosylamine--glycine ligase / phosphoribosylglycinamide formyltransferase / phosphoribosylformylglycinamidine cyclo-ligase: gart.
- Folate <=> Tetrahydrofolate. Tetrahydrofolate + 2 NADP+ <=> Folate + 2 NADPH + 2 H+ (R00940, EC 1.5.1.3). Catalysed by dihydrofolate reductase: zgc:153031, dhfr.
- Dihydrofolate <=> Folate. Dihydrofolate + NADP+ <=> Folate + NADPH + H+ (R02236, EC 1.5.1.3). Catalysed by dihydrofolate reductase: zgc:153031, dhfr.
- L-Methionine <=> 4-Methylthio-2-oxobutanoic acid. L-Methionine + H2O + Oxygen <=> 4-Methylthio-2-oxobutanoic acid + Ammonia + Hydrogen peroxide (R00648, EC 1.4.3.2). Catalysed by L-amino-acid oxidase: il4i1.
- Methanethiol <=> Hydrogen sulfide. Methanethiol + Oxygen + H2O <=> Hydrogen sulfide + Formaldehyde + Hydrogen peroxide (R01851, EC 1.8.3.4). Catalysed by methanethiol oxidase: selenbp1 (137032945).
- Thiosulfate <=> Sulfite. Thiosulfate + Cyanide ion <=> Sulfite + Thiocyanate (R01931, EC 2.8.1.1). Catalysed by thiosulfate/3-mercaptopyruvate sulfurtransferase: mpst.
- ADP <=> AMP. ADP + H2O <=> AMP + Orthophosphate (R00122, EC 3.6.1.5). Catalysed by apyrase: 137005073, entpd1, entpd8, entpd3.
- AMP <=> Adenosine. ATP + Adenosine <=> ADP + AMP (R00185, EC 2.7.1.20). Catalysed by adenosine kinase: adkb (137007642), adka (137020553).
- Adenosine <=> Adenine. Adenosine + Orthophosphate <=> Adenine + alpha-D-Ribose 1-phosphate (R01561, EC 2.4.2.1). Catalysed by purine-nucleoside phosphorylase: pnp5b, pnp4a, pnp6, pnp4b, pnp5a; purine-nucleoside/S-methyl-5'-thioadenosine phosphorylase / adenosine deaminase: lacc1.
- AMP <=> Adenine. AMP + Diphosphate <=> Adenine + 5-Phospho-alpha-D-ribose 1-diphosphate (R00190, EC 2.4.2.7). Catalysed by adenine phosphoribosyltransferase: aprt (137030999).
- P1,P4-Bis(5'-adenosyl)tetraphosphate <=> ATP. P1,P4-Bis(5'-adenosyl)tetraphosphate + H2O <=> ATP + AMP (R00184, EC 3.6.1.17). Catalysed by bis(5'-nucleosidyl)-tetraphosphatase: nudt2 (137012092).
- ATP <=> AMP. ATP + H2O <=> AMP + Diphosphate (R00087, EC 3.6.1.9). Catalysed by ectonucleotide pyrophosphatase/phosphodiesterase family member 1/3: enpp1, 137037423.
- ATP <=> 3',5'-Cyclic AMP. ATP <=> 3',5'-Cyclic AMP + Diphosphate (R00089, EC 4.6.1.1). Catalysed by adenylate cyclase 1: adcy1b, adcy1a; adenylate cyclase 2: adcy2a, adcy2b; adenylate cyclase 3: 137018599, adcy3a; adenylate cyclase 5: adcy5; adenylate cyclase 6: adcy6b, adcy6a; adenylate cyclase 7: adcy7; adenylate cyclase 8: adcy8, si:ch211-132f19.7, si:dkey-206f10.1; adenylate cyclase 9: adcy9b, adcy9a.
- 3',5'-Cyclic AMP <=> AMP. 3',5'-Cyclic AMP + H2O <=> AMP (R00191, EC 3.1.4.17, 3.1.4.53). Catalysed by cAMP-specific phosphodiesterase 4: pde4bb (137002436), pde4ca (137003941), pde4ba (137010695), pde4a (137012777), pde4cb (137021716), pde4d (137026947), 137028485; cGMP-inhibited 3',5'-cyclic phosphodiesterase B: pde3b; dual 3',5'-cyclic-AMP and -GMP phosphodiesterase 11: pde11al, pde11a; calcium/calmodulin-dependent 3',5'-cyclic nucleotide phosphodiesterase: pde1cb, pde1ca, pde1a; cGMP-dependent 3',5'-cyclic phosphodiesterase: pde2a; high affinity cAMP-specific 3',5'-cyclic phosphodiesterase 7: pde7a (137013413); high affinity cAMP-specific and IBMX-insensitive 3',5'-cyclic phosphodiesterase 8: pde8b (137012163), pde8a (137023520); cAMP and cAMP-inhibited cGMP 3',5'-cyclic phosphodiesterase 10: pde10a; cGMP-inhibited 3',5'-cyclic phosphodiesterase A: pde3a.
- dATP <=> dADP. dATP + Pyruvate <=> dADP + Phosphoenolpyruvate (R01138, EC 2.7.1.40). Catalysed by pyruvate kinase: pklr, pkmb, pkma.
- dADP <=> dAMP. ATP + dAMP <=> ADP + dADP (R01547, EC 2.7.4.3). Catalysed by adenylate kinase: ak5, ak7b, ak4, ak8, ak1, ak5l, ak2; adenylate kinase: ak6; adenylate/nucleoside-diphosphate kinase: ak9.
- dAMP <=> Deoxyadenosine. dAMP + H2O <=> Deoxyadenosine + Orthophosphate (R02088, EC 3.1.3.5, 3.1.3.89). Catalysed by 5'-nucleotidase: nt5c1ab, 137007803, 137015479, nt5c1bb, nt5c2a, nt5c1ba, nt5c2l1, nt5c2b, nt5c1aa; 5'-deoxynucleotidase: hddc2; 5'-nucleotidase: nt5e, 137018838.
- Deoxyadenosine <=> Deoxyinosine. Deoxyadenosine + H2O <=> Deoxyinosine + Ammonia (R02556, EC 3.5.4.4). Catalysed by adenosine deaminase: ada; adenosine deaminase CECR1: ada2a, ada2b.
- Deoxyadenosine <=> Adenine. Deoxyadenosine + Orthophosphate <=> Adenine + 2-Deoxy-D-ribose 1-phosphate (R02557, EC 2.4.2.1). Catalysed by purine-nucleoside phosphorylase: pnp5b, pnp4a, pnp6, pnp4b, pnp5a.
- dAMP <=> Deoxyadenosine. ATP + Deoxyadenosine <=> ADP + dAMP (R02089, EC 2.7.1.76). Catalysed by deoxycitidine/deoxyadenosine/deoxyguanosine kinase: zgc:110540, 137013358.
- Sulfite <=> Sulfate. Sulfite + Oxygen + H2O <=> Sulfate + Hydrogen peroxide (R00533, EC 1.8.3.1). Catalysed by sulfite oxidase: suox (137021764).
- Hydrogen sulfide <=> S-Sulfanylglutathione. Hydrogen sulfide + Glutathione + Quinone <=> S-Sulfanylglutathione + Hydroquinone (R11929, EC 1.8.5.8). Catalysed by eukaryotic sulfide quinone oxidoreductase: sqor (137015074).
- S-Sulfanylglutathione <=> Sulfite. S-Sulfanylglutathione + Oxygen + H2O <=> Glutathione + Sulfite (R08678, EC 1.13.11.18). Catalysed by sulfur dioxygenase: ethe1 (137028404).
- Cob(I)yrinate a,c diamide <=> Adenosyl cobyrinate a,c diamide. Cob(I)yrinate a,c diamide + ATP <=> Adenosyl cobyrinate a,c diamide + Triphosphate (R05220, EC 2.5.1.17). Catalysed by cob(I)alamin adenosyltransferase: mmab.
- 1-(5'-Phosphoribosyl)-5-amino-4-imidazolecarboxamide <=> 5-Amino-4-imidazolecarboxyamide. 1-(5'-Phosphoribosyl)-5-amino-4-imidazolecarboxamide + Diphosphate <=> 5-Amino-4-imidazolecarboxyamide + 5-Phospho-alpha-D-ribose 1-diphosphate (R04378, EC 2.4.2.7). Catalysed by adenine phosphoribosyltransferase: aprt.
- Hypoxanthine <=> Deoxyinosine. Deoxyinosine + Orthophosphate <=> Hypoxanthine + 2-Deoxy-D-ribose 1-phosphate (R02748, EC 2.4.2.1). Catalysed by purine-nucleoside phosphorylase: pnp5b, pnp4a, pnp6, pnp4b, pnp5a.
- IMP <=> Hypoxanthine. IMP + Diphosphate <=> Hypoxanthine + 5-Phospho-alpha-D-ribose 1-diphosphate (R01132, EC 2.4.2.8). Catalysed by hypoxanthine phosphoribosyltransferase: hprt1l, hprt1.
- IMP <=> GMP. IMP + Ammonia + NADP+ <=> GMP + NADPH + H+ (R01134, EC 1.7.1.7). Catalysed by GMP reductase: gmpr (137002204), gmpr2 (137030951).
- Dimethylallyl diphosphate <=> tRNA containing 6-isopentenyladenosine. Dimethylallyl diphosphate + tRNA adenine <=> Diphosphate + tRNA containing 6-isopentenyladenosine (R01122, EC 2.5.1.75). Catalysed by tRNA dimethylallyltransferase: trit1 (137037107).
- 3-Methyl-2-oxobutanoic acid <=> [Dihydrolipoyllysine-residue (2-methylpropanoyl)transferase] S-(2-methylpropanoyl)dihydrolipoyllysine. 3-Methyl-2-oxobutanoic acid + Enzyme N6-(lipoyl)lysine <=> [Dihydrolipoyllysine-residue (2-methylpropanoyl)transferase] S-(2-methylpropanoyl)dihydrolipoyllysine + CO2 (R01701, EC 1.2.4.4). Catalysed by 2-oxoisovalerate dehydrogenase E1 component subunit alpha: bckdha; 2-oxoisovalerate dehydrogenase E1 component subunit beta: bckdhb.
- 2-Oxobutanoate <=> 2-(alpha-Hydroxypropyl)thiamine diphosphate. 2-Oxobutanoate + Thiamin diphosphate <=> 2-(alpha-Hydroxypropyl)thiamine diphosphate + CO2 (R10996, EC 1.2.4.4). Catalysed by 2-oxoisovalerate dehydrogenase E1 component subunit alpha: bckdha; 2-oxoisovalerate dehydrogenase E1 component subunit beta: bckdhb.
- 2-(alpha-Hydroxypropyl)thiamine diphosphate <=> Enzyme N6-(S-propyldihydrolipoyl)lysine. 2-(alpha-Hydroxypropyl)thiamine diphosphate + Enzyme N6-(lipoyl)lysine <=> Enzyme N6-(S-propyldihydrolipoyl)lysine + Thiamin diphosphate (R10997, EC 1.2.4.4). Catalysed by 2-oxoisovalerate dehydrogenase E1 component subunit alpha: bckdha; 2-oxoisovalerate dehydrogenase E1 component subunit beta: bckdhb.
- (S)-3-Methyl-2-oxopentanoic acid <=> [Dihydrolipoyllysine-residue (2-methylpropanoyl)transferase] S-(2-methylbutanoyl)dihydrolipoyllysine. (S)-3-Methyl-2-oxopentanoic acid + Enzyme N6-(lipoyl)lysine <=> [Dihydrolipoyllysine-residue (2-methylpropanoyl)transferase] S-(2-methylbutanoyl)dihydrolipoyllysine + CO2 (R04225, EC 1.2.4.4). Catalysed by 2-oxoisovalerate dehydrogenase E1 component subunit alpha: bckdha; 2-oxoisovalerate dehydrogenase E1 component subunit beta: bckdhb.
- (S)-2-Methylbutanoyl-CoA <=> [Dihydrolipoyllysine-residue (2-methylpropanoyl)transferase] S-(2-methylbutanoyl)dihydrolipoyllysine. (S)-2-Methylbutanoyl-CoA + Enzyme N6-(dihydrolipoyl)lysine <=> CoA + [Dihydrolipoyllysine-residue (2-methylpropanoyl)transferase] S-(2-methylbutanoyl)dihydrolipoyllysine (R03174, EC 2.3.1.168). Catalysed by 2-oxoisovalerate dehydrogenase E2 component (dihydrolipoyl transacylase): 137002756, dbt.
- D-Fructose <=> D-Fructose 6-phosphate. ATP + D-Fructose <=> ADP + D-Fructose 6-phosphate (R00760, EC 2.7.1.1). Catalysed by hexokinase: hkdc1, hk1, hk2.
- D-Fructose <=> D-Fructose 1-phosphate. ATP + D-Fructose <=> ADP + D-Fructose 1-phosphate (R00866, EC 2.7.1.3). Catalysed by ketohexokinase: khk (137006654).
- D-Fructose 1-phosphate <=> Glycerone phosphate. D-Fructose 1-phosphate <=> Glycerone phosphate + D-Glyceraldehyde (R02568, EC 4.1.2.13). Catalysed by fructose-bisphosphate aldolase, class I: aldoca, aldoab, aldocb, aldob, aldoaa.
- alpha-D-Glucose <=> beta-D-Glucose (R01602, EC 5.1.3.3). Catalysed by aldose 1-epimerase: galm.
- beta-D-Glucose <=> beta-D-Glucose 6-phosphate. ATP + beta-D-Glucose <=> ADP + beta-D-Glucose 6-phosphate (R01600, EC 2.7.1.1, 2.7.1.2). Catalysed by hexokinase: hkdc1, hk1, hk2; glucokinase: gck.
- beta-D-Glucose <=> beta-D-Glucose 6-phosphate. beta-D-Glucose + ADP <=> beta-D-Glucose 6-phosphate + AMP (R09086, EC 2.7.1.147). Catalysed by ADP-dependent glucokinase: adpgk2, adpgk.
- alpha-D-Glucose <=> Dextrin. Dextrin + H2O <=> D-Glucose + Dextrin (R01791, EC 3.2.1.3). Catalysed by maltase-glucoamylase: 137017041, si (137023191).
- alpha-D-Glucose 6-phosphate <=> alpha-D-Glucose. alpha-D-Glucose 6-phosphate + H2O <=> alpha-D-Glucose + Orthophosphate (R01788, EC 3.1.3.9). Catalysed by glucose-6-phosphatase: g6pc1a.1 (137007442), g6pc3 (137008028), g6pc1a.2 (137008197), g6pc1b (137012046).
- (Man)1 (Ser/Thr)1 <=> (GlcNAc)1 (Man)1 (Ser/Thr)1. UDP-N-acetyl-D-glucosamine + G13027 <=> UDP + G13026 (R07619, EC 2.4.1.-). Catalysed by beta-1,2-N-acetylglucosaminyltransferase: pomgnt1 (137010920).
- (GlcNAc)1 (Man)1 (Ser/Thr)1 <=> (GlcNAc)2 (Man)1 (Ser/Thr)1. UDP-N-acetyl-D-glucosamine + G13026 <=> UDP + G13028 (R07621, EC 2.4.1.-). Catalysed by mannosyl alpha-1,6-glycoprotein beta-1,6-N-acetyl-glucosaminyltransferase, isozyme B: 137017955.
- CTP <=> CMP. CTP + H2O <=> CMP + Diphosphate (R00515, EC 3.6.1.9, 3.6.1.-). Catalysed by ectonucleotide pyrophosphatase/phosphodiesterase family member 1/3: enpp1, 137037423; putative bifunctional nucleoside triphosphate pyrophosphatase / methyltransferase: asmtl (137035679).
- CMP <=> Cytidine. CMP + H2O <=> Cytidine + Orthophosphate (R00511, EC 3.1.3.5). Catalysed by 5'-nucleotidase: nt5c1ab, 137007803, 137015479, nt5c1bb, nt5c2a, nt5c1ba, nt5c2l1, nt5c2b, nt5c1aa; 5'-nucleotidase: nt5e, 137018838.
- Malonate <=> Malonyl-CoA. ATP + Malonate + CoA <=> AMP + Diphosphate + Malonyl-CoA (R12300, EC 6.2.1.76, 6.2.1.-). Catalysed by malonyl-CoA/methylmalonyl-CoA synthetase: acsf3.
- Uracil <=> Pseudouridine 5'-phosphate. Uracil + D-Ribose 5-phosphate <=> Pseudouridine 5'-phosphate + H2O (R01055, EC 4.2.1.70). Catalysed by pseudouridylate synthase / pseudouridine kinase: zgc:136858 (137015359).
- CMP <=> Cytidine. ATP + Cytidine <=> ADP + CMP (R00513, EC 2.7.1.48). Catalysed by uridine kinase: uck2b (137002544), uckl1b (137008843), uck1 (137013034), si:ch211-243j20.2 (137019125), uckl1a (137026366), uck2a (137027003).
- CMP <=> Cytidine. UTP + Cytidine <=> UDP + CMP (R00516). Catalysed by uridine kinase: uck2b, uckl1b, uck1, si:ch211-243j20.2, uckl1a, uck2a.
- CMP <=> Cytidine. GTP + Cytidine <=> GDP + CMP (R00517, EC 2.7.1.48). Catalysed by uridine kinase: uck2b, uckl1b, uck1, si:ch211-243j20.2, uckl1a, uck2a.
- CMP <=> Cytidine. dATP + Cytidine <=> dADP + CMP (R01548). Catalysed by uridine kinase: uck2b, uckl1b, uck1, si:ch211-243j20.2, uckl1a, uck2a.
- CMP <=> Cytidine. dGTP + Cytidine <=> dGDP + CMP (R02091). Catalysed by uridine kinase: uck2b, uckl1b, uck1, si:ch211-243j20.2, uckl1a, uck2a.
- CMP <=> Cytidine. dCTP + Cytidine <=> dCDP + CMP (R02371). Catalysed by uridine kinase: uck2b, uckl1b, uck1, si:ch211-243j20.2, uckl1a, uck2a.
- CMP <=> Cytidine. dUTP + Cytidine <=> dUDP + CMP (R02372). Catalysed by uridine kinase: uck2b, uckl1b, uck1, si:ch211-243j20.2, uckl1a, uck2a.
- CTP <=> CDP. CTP + H2O <=> CDP + Orthophosphate (R00569, EC 3.6.1.5). Catalysed by apyrase: 137005073, entpd1, entpd8, entpd3.
- CDP <=> CMP. ATP + CMP <=> ADP + CDP (R00512, EC 2.7.4.14). Catalysed by UMP-CMP kinase: cmpk1.
- CDP <=> CMP. CDP + H2O <=> CMP + Orthophosphate (R00514, EC 3.6.1.5). Catalysed by apyrase: 137005073, entpd1, entpd8, entpd3.
- dCTP <=> dCMP. dCTP + H2O <=> dCMP + Diphosphate (R01668, EC 3.6.1.12). Catalysed by dCTP diphosphatase: dctpp1 (137032883).
- UTP <=> UDP. UTP + H2O <=> UDP + Orthophosphate (R00159, EC 3.6.1.5). Catalysed by apyrase: 137005073, entpd1, entpd8, entpd3.
- dUDP <=> dUMP. ATP + dUMP <=> ADP + dUDP (R02098, EC 2.7.4.9). Catalysed by dTMP kinase: dtymk.
- dUMP <=> dCMP. dCMP + H2O <=> dUMP + Ammonia (R01663, EC 3.5.4.12). Catalysed by dCMP deaminase: dctd (137032573).
- L-Lysine + Biotin <=> Biocytin. Biocytin + H2O <=> Biotin + L-Lysine (R01077, EC 3.5.1.12). Catalysed by biotinidase: btd (137037232).
- D-Proline <=> 1-Pyrroline-2-carboxylate. D-Proline + Oxygen <=> 1-Pyrroline-2-carboxylate + Hydrogen peroxide (R02894, EC 1.4.3.3). Catalysed by D-amino-acid oxidase: 137016991, 137034016, 137034017, dao.3.
- Cadaverine <=> 5-Aminopentanal. Cadaverine + H2O + Oxygen <=> 5-Aminopentanal + Ammonia + Hydrogen peroxide (R06740, EC 1.4.3.21). Catalysed by primary-amine oxidase: aoc2 (137017642).
- (S)-2,3,4,5-Tetrahydropyridine-2-carboxylate <=> L-Pipecolate. L-Pipecolate + Oxygen <=> (S)-2,3,4,5-Tetrahydropyridine-2-carboxylate + Hydrogen peroxide (R02204, EC 1.5.3.7). Catalysed by sarcosine oxidase / L-pipecolate oxidase: pipox.
- D-Serine <=> Pyruvate. D-Serine <=> Pyruvate + Ammonia (R00221, EC 4.3.1.18). Catalysed by D-serine ammonia-lyase: zgc:162816 (137021476).
- L-Serine <=> Dehydroalanine. L-Serine <=> Dehydroalanine + H2O (R00590, EC 4.3.1.17). Catalysed by L-serine/L-threonine ammonia-lyase: sdsl.
- L-Serine <=> L-Cysteine. L-Serine + Hydrogen sulfide <=> L-Cysteine + H2O (R00891, EC 4.2.1.22). Catalysed by cystathionine beta-synthase: cbsa, cbsb.
- L-Serine <=> 5,10-Methylenetetrahydromethanopterin. L-Serine + 5,6,7,8-Tetrahydromethanopterin <=> 5,10-Methylenetetrahydromethanopterin + Glycine + H2O (R09099, EC 2.1.2.1). Catalysed by glycine hydroxymethyltransferase: shmt2, shmt1.
- Chitin <=> N-Acetyl-D-glucosamine. Chitin + H2O <=> N-Acetyl-D-glucosamine + Chitin (R01206, EC 3.2.1.14). Catalysed by chitinase: 137021093, ovgp1 (137021866).
- N-Acetyl-D-glucosamine <=> N-Acetyl-D-mannosamine (R01207, EC 5.1.3.8). Catalysed by N-acylglucosamine 2-epimerase: renbp (137026579).
- Chitin <=> Chitobiose. Chitin + H2O <=> Chitobiose + Chitin (R02334, EC 3.2.1.14). Catalysed by chitinase: 137021093, ovgp1.
- Chitobiose <=> N-Acetyl-D-glucosamine. Chitobiose + H2O <=> 2 N-Acetyl-D-glucosamine (R00022, EC 3.2.1.52). Catalysed by hexosaminidase: hexa, hexb.
- Uroporphyrinogen I <=> Coproporphyrinogen I. Uroporphyrinogen I <=> Coproporphyrinogen I + 4 CO2 (R04972, EC 4.1.1.37). Catalysed by uroporphyrinogen decarboxylase: urod.
- Heme <=> Biliverdin. Heme + 3 [Reduced NADPH---hemoprotein reductase] + 3 Oxygen <=> Biliverdin + CO + Fe2+ + 3 [Oxidized NADPH---hemoprotein reductase] + 3 H2O (R00311, EC 1.14.14.18). Catalysed by heme oxygenase 1: 137011121, hmox1a (137017353).
- Heme <=> Cytochrome c. Cytochrome c <=> Apocytochrome c + Heme (R02480, EC 4.4.1.17). Catalysed by cytochrome c heme-lyase: hccsa.1 (137002827), hccsb (137013959).
